Folate biosynthesis in Delftia acidovorans (strain DSM 14801 / SPH-1)
Subsystem of Path2Models BMID000000141822, a genome-scale metabolic model of Delftia acidovorans (strain DSM 14801 / SPH-1). It holds 28 reactions and 28 genes.
The model assigns no subsystems; reactions are grouped by the KEGG pathway of their KEGG reaction, so a group may be only a fragment of its pathway. Arrows are two-way because the pipeline did not curate directions.

- H(+) + NADH(2-) + folate <=> dihydrofolate(2-) + NAD(+) in the intracellular. dihydrofolate:NAD+ oxidoreductase (EC 1.5.1.3), encoded by DACI_RS25130 [Daci_4971].
- H(+) + NADH(2-) + dihydrofolate(2-) <=> (6S)-5,6,7,8-tetrahydrofolate + NAD(+) in the intracellular. 5,6,7,8-tetrahydrofolate:NAD+ oxidoreductase (EC 1.5.1.3), encoded by DACI_RS25130 [Daci_4971].
- 2 H(+) + 2 NADH(2-) + folate <=> (6S)-5,6,7,8-tetrahydrofolate + 2 NAD(+) in the intracellular. 5,6,7,8-tetrahydrofolate:NAD+ oxidoreductase (EC 1.5.1.3), encoded by DACI_RS25130 [Daci_4971].
- H(+) + dihydrofolate(2-) + NADPH <=> NADP(+) + (6S)-5,6,7,8-tetrahydrofolate in the intracellular. 5,6,7,8-tetrahydrofolate:NADP+ oxidoreductase (EC 1.5.1.3), encoded by DACI_RS25130 [Daci_4971] or MetaCyc_GHK3_5046_MONOMER.
- H(+) + NADPH + folate <=> dihydrofolate(2-) + NADP(+) in the intracellular. dihydrofolate:NADP+ oxidoreductase (EC 1.5.1.3), encoded by DACI_RS25130 [Daci_4971].
- H(+) + dihydrofolate(2-) + ADP + phosphate <=> ATP + L-glutamate + 7,8-dihydropteroate in the intracellular. 7,8-dihydropteroate:L-glutamate ligase (ADP-forming) (EC 6.3.2.12, 6.3.2.17), encoded by folC [Daci_4772] or MetaCyc_GHK3_4839_MONOMER.
- 2-Amino-4-hydroxy-6-hydroxymethyl-7,8-dihydropteridine diphosphate + 4-aminobenzoate <=> diphosphate(3-) + 7,8-dihydropteroate in the intracellular. 2-amino-4-hydroxy-6-hydroxymethyl-7,8-dihydropteridine-diphosphate:4-aminobenzoate 2-amino-4-hydroxydihydropteridine-6-methenyltransferase (EC 2.5.1.15), encoded by folP [Daci_4924] or MetaCyc_GHK3_4995_MONOMER.
- H2O + 7,8-dihydropteroate <=> 4-aminobenzoate + 2-amino-6-(hydroxymethyl)-7,8-dihydropteridin-4-ol in the intracellular. 2-amino-4-hydroxy-6-hydroxymethyl-7,8-dihydropteridine:4-aminobenzoate 2-amino-4-hydroxydihydropteridine-6-methenyltransferase (EC 2.5.1.15), encoded by folP [Daci_4924].
- H(+) + 2-Amino-4-hydroxy-6-hydroxymethyl-7,8-dihydropteridine diphosphate + AMP <=> ATP + 2-amino-6-(hydroxymethyl)-7,8-dihydropteridin-4-ol in the intracellular. ATP:2-amino-4-hydroxy-6-hydroxymethyl-7,8-dihydropteridine 6'-pyrophosphotransferase (EC 2.7.6.3), encoded by folK [Daci_2189] or MetaCyc_GHK3_2215_MONOMER.
- 7,8-dihydroneopterin <=> glycolaldehyde + 2-amino-6-(hydroxymethyl)-7,8-dihydropteridin-4-ol in the intracellular. 2-amino-4-hydroxy-6-(D-erythro-1,2,3-trihydroxypropyl)-7,8-dihydropteridine glycolaldehyde-lyase (EC 4.1.2.25), encoded by DACI_RS06320 [Daci_1249] or MetaCyc_GHK3_1268_MONOMER.
- H(+) + pyruvate + 4-aminobenzoate <=> 4-amino-4-deoxychorismate(1-) in the intracellular. 4-amino-4-deoxychorismate pyruvate-lyase (EC 4.1.3.38), encoded by MetaCyc_GHK3_3436_MONOMER.
- chorismate(2-) + L-glutamine zwitterion <=> 4-amino-4-deoxychorismate(1-) + L-glutamate in the intracellular. chorismate:L-glutamine aminotransferase (EC 2.6.1.85), encoded by MetaCyc_GHK3_2830_MONOMER or MetaCyc_GHK3_3762_MONOMER.
- Tetrahydrofolyl-[Glu](n) + ATP + L-glutamate <=> Tetrahydrofolyl-[Glu](n) + ADP + phosphate in the intracellular. Tetrahydrofolyl-[Glu](n):L-glutamate gamma-ligase (ADP-forming) (EC 6.3.2.17), encoded by folC [Daci_4772].
- ATP + (6S)-5,6,7,8-tetrahydrofolate + L-glutamate <=> a tetrahydrofolate-glutamate + ADP + phosphate in the intracellular. Tetrahydrofolate:L-glutamate gamma-ligase (ADP-forming) (EC 6.3.2.17), encoded by folC [Daci_4772].
- H2O + GTP <=> diphosphate(3-) + cyclic pyranopterin monophosphate hydrate in the intracellular. GTP 8,9-lyase (cyclic pyranopterin monophosphate-forming) (EC 4.1.99.18), encoded by moaC [Daci_0861] or moaA [Daci_4885].
- cyclic pyranopterin monophosphate hydrate + 2 a sulfur acceptor <=> Molybdopterin in the intracellular. R09395, encoded by DACI_RS26330 [Daci_5210] or moaD [Daci_5215].
- H2O + 7,8-dihydroneopterin 3'-triphosphate(4-) <=> H(+) + diphosphate(3-) + 7,8-dihydroneopterin 3'-phosphate(2-) in the intracellular. R04638 (EC 3.6.1.-, 3.6.1.n4), encoded by MetaCyc_GHK3_5533_MONOMER.
- phosphate + 7,8-dihydroneopterin <=> 7,8-dihydroneopterin 3'-phosphate(2-) + H2O in the intracellular. R04621 (EC 3.6.1.-), no gene assigned.
- 2 H(+) + 2 NADPH + folate <=> 2 NADP(+) + (6S)-5,6,7,8-tetrahydrofolate in the intracellular. 5,6,7,8-tetrahydrofolate:NADP+ oxidoreductase (EC 1.5.1.3), encoded by DACI_RS25130 [Daci_4971].
- 3 H(+) + 7-cyano-7-deazaguanine + 2 NADPH <=> 7-ammoniomethyl-7-deazaguanine + 2 NADP(+) in the intracellular. 7-aminomethyl-7-carbaguanine:NADP+ oxidoreductase (EC 1.7.1.13), encoded by queF [Daci_5285] or MetaCyc_GHK3_5361_MONOMER.
- H(+) + H2O + GTP <=> Formamidopyrimidine nucleoside triphosphate in the intracellular. GTP 8,9-hydrolase (EC 3.5.4.16), encoded by folE [Daci_5449].
- H2O + Formamidopyrimidine nucleoside triphosphate <=> 2 H(+) + formate + triaminopyrimidine triphosphate in the intracellular. formamidopyrimidine nucleoside triphosphate amidohydrolase (EC 3.5.4.16), encoded by folE [Daci_5449].
- H(+) + triaminopyrimidine triphosphate <=> 2,5-Diamino-6-(5'-triphosphoryl-3',4'-trihydroxy-2'-oxopentyl)- amino-4-oxopyrimidine in the intracellular. 2,5-Diaminopyrimidine nucleoside triphosphate mutase (EC 3.5.4.16), encoded by folE [Daci_5449].
- H(+) + H2O + 7,8-dihydroneopterin 3'-triphosphate(4-) <=> 2,5-Diamino-6-(5'-triphosphoryl-3',4'-trihydroxy-2'-oxopentyl)- amino-4-oxopyrimidine in the intracellular. 2-Amino-4-hydroxy-6-(erythro-1,2,3-trihydroxypropyl) dihydropteridine triphosphate hydrolase (EC 3.5.4.16), encoded by folE [Daci_5449].
- H(+) + H2O + 7-cyano-7-deazaguanine + ADP + phosphate <=> NH4(+) + ATP + 7-carboxy-7-deazaguanine in the intracellular. 7-carboxy-7-carbaguanine:ammonia ligase (ADP-forming) (EC 6.3.4.20), encoded by queC [Daci_1260].
- 3 H2O + 7,8-dihydroneopterin 3'-triphosphate(4-) <=> 2 H(+) + 3 phosphate + 7,8-dihydroneopterin in the intracellular. 2-Amino-4-hydroxy-6-(erythro-1,2,3-trihydroxypropyl) dihydropteridine triphosphate phosphohydrolase (alkaline optimum) (EC 3.1.3.1), encoded by DACI_RS11785 [Daci_2357] or DACI_RS20255 [Daci_4037] or DACI_RS25440 [Daci_5032] or DACI_RS28160 [Daci_5567] or DACI_RS28165 [Daci_5568].
- H(+) + triphosphate(4-) + 6-pyruvoyl-5,6,7,8-tetrahydropterin <=> H(+) + 7,8-dihydroneopterin 3'-triphosphate(4-) in the intracellular. 2-amino-4-hydroxy-6-(erythro-1,2,3-trihydroxypropyl) dihydropteridine triphosphate lyase (EC 4.2.3.12), encoded by DACI_RS09140 [Daci_1836].
- H(+) + H2O + 7,8-dihydroneopterin 3'-triphosphate(4-) <=> 2 H(+) + 6-carboxy-5,6,7,8-tetrahydropterin + triphosphate(4-) + acetaldehyde in the intracellular. 7,8-dihydroneopterin 3'-triphosphate acetaldehyde-lyase (6-carboxy-5,6,7,8-tetrahydropterin and triphosphate-forming) (EC 4.1.2.50), encoded by DACI_RS09140 [Daci_1836].

Genes: DACI_RS25130, MetaCyc_GHK3_5046_MONOMER, folC, MetaCyc_GHK3_4839_MONOMER, folP, MetaCyc_GHK3_4995_MONOMER, folK, MetaCyc_GHK3_2215_MONOMER, DACI_RS06320, MetaCyc_GHK3_1268_MONOMER, folE, DACI_RS11785, DACI_RS20255, DACI_RS25440, DACI_RS28160, DACI_RS28165, DACI_RS09140, moaC, moaA, DACI_RS26330, moaD, queC, queF, MetaCyc_GHK3_5361_MONOMER, MetaCyc_GHK3_2830_MONOMER, MetaCyc_GHK3_3762_MONOMER, MetaCyc_GHK3_3436_MONOMER, MetaCyc_GHK3_5533_MONOMER